Starch and sucrose metabolism in an organism or community that the file does not name
Subsystem of Rhodoluna (celawson87/reverseEcology), a genome-scale metabolic model of an organism or community that the file does not name. It holds 4 reactions and 6 genes.
The model file names no subsystems; reactions are grouped by the subsystem or pathway that their identifiers have in BiGG, VMH, KEGG or MetaCyc, so a group may be only a fragment of its pathway.

- Phosphate + H+ + Sucrose <=> D-Fructose + Glucose-1-phosphate in the cytosol. Sucrose:orthophosphate alpha-D-glucosyltransferase (EC 2.4.1.7), encoded by Rhodoluna_CDS_2644.
- H2O + 6-Phosphosucrose <=> D-glucose-6-phosphate + D-Fructose in the cytosol. Sucrose 6-phosphate fructohydrolase (EC 3.2.1.26), encoded by Rhodoluna_CDS_1771.
- ATP + Glucose-1-phosphate <=> PPi + ADPglucose in the cytosol. ATP:alpha-D-glucose-1-phosphate adenyltransferase (EC 2.7.7.27), encoded by Rhodoluna_CDS_2156 and unknown gene.
- H2O + Maltose => 2 D-Glucose in the cytosol. alpha-D-Glucoside glucohydrolase (EC 3.2.1.20), encoded by Rhodoluna_CDS_1595 or Rhodoluna_CDS_1596 or Rhodoluna_CDS_1634.